PEP-dependent transporter in an organism or community that the file does not name
Subsystem of SRR9220558.asm1 (Gibbons-Lab/2021_microbiome_course_data), a genome-scale metabolic model of an organism or community that the file does not name. It holds 5 reactions and 12 genes.
The model file names no subsystems; reactions are grouped by the subsystem or pathway that their identifiers have in BiGG, VMH, KEGG or MetaCyc, so a group may be only a fragment of its pathway.

reaction | equation | compartment | EC | gene rule | PMID
CELLBpts_2 | Cellobiose [extracellular space] + 2 H+ [cytosol] + Phosphoenolpyruvate [cytosol] => Cellobiose 6 phosphate C12H21O14P [cytosol] + Pyruvate [cytosol] | several | - | k141_269_126 or (k141_269_126 and k141_269_127) or (k141_269_125 and k141_269_126 and k141_269_127) | -
DACHpts | Diacetylchitobiose [extracellular space] + Phosphoenolpyruvate [cytosol] => Diacetylchitobiose-6-phosphate [cytosol] + Pyruvate [cytosol] | several | - | k141_269_125 and k141_269_126 | -
GLCADpts | Alpha D-glucose [extracellular space] + Phosphoenolpyruvate [cytosol] => Alpha-D-glucose 6 phosphate [cytosol] + Pyruvate [cytosol] | several | - | k141_146_19 or k141_240_315 or (k141_146_19 and k141_189_82) or (k141_189_82 and k141_269_10) | -
SBTpts: D-sorbitol transport via PEP:Pyr PTS | Phosphoenolpyruvate [cytosol] + D-Sorbitol [extracellular space] => Pyruvate [cytosol] + D-Sorbitol 6-phosphate [cytosol] | several | - | k141_189_83 or (k141_145_296 and k141_145_297) or (k141_145_296 and k141_145_297 and k141_145_298) | -
TGTpts | Phosphoenolpyruvate [cytosol] + Tagatose [extracellular space] => Pyruvate [cytosol] + D-Tagatose 6-phosphate [cytosol] | several | - | k141_95_84 | -

Genes: k141_269_126, k141_269_127, k141_269_125, k141_146_19, k141_240_315, k141_189_82, k141_269_10, k141_189_83, k141_145_296, k141_145_297, k141_145_298, k141_95_84